One subsystem of agita_genomic (mishakula-group/Dechloromonas_agitata_GSM), a genome-scale metabolic model of an organism or community that the file does not name: 6 reactions and 2 genes.

1. 4-hydroxybenzaldehyde:NAD+ oxidoreductase, EC 1.2.1.28
   H2O-c0 + NAD-c0 + p-Hydroxybenzaldehyde-c0 <-> 2 H+-c0 + NADH-c0 + 4-Hydroxybenzoate-c0  (cytosol)
   Genes: NZ_KI912532_1_1338042_1336603 or NZ_KI912532_1_1972421_1970919

2. Benzaldehyde:NAD+ oxidoreductase, EC 1.2.1.29
   H2O-c0 + NAD-c0 + Benzaldehyde-c0 <-> 2 H+-c0 + NADH-c0 + Benzoate-c0  (cytosol)
   Genes: NZ_KI912532_1_1338042_1336603 or NZ_KI912532_1_1972421_1970919

3. p-Methylbenzaldehyde:NADP+ oxidoreductase, EC 1.2.1.28
   H2O-c0 + NADP-c0 + p-Tolualdehyde-c0 <-> 2 H+-c0 + NADPH-c0 + Toluate-c0  (cytosol)
   Genes: NZ_KI912532_1_1338042_1336603

4. rxn03934, EC 1.2.1.28
   H2O-c0 + NADP-c0 + o-Tolualdehyde <-> 2 H+-c0 + NADPH-c0 + o-Toluate  (cytosol)
   Genes: NZ_KI912532_1_1338042_1336603

5. rxn03935, EC 1.2.1.28
   H2O-c0 + NADP-c0 + m-Tolualdehyde-c0 <-> 2 H+-c0 + NADPH-c0 + m-toluate-c0  (cytosol)
   Genes: NZ_KI912532_1_1338042_1336603

6. 3-hydroxybenzaldehyde:NAD+ oxidoreductase, EC 1.2.1.28
   H2O-c0 + NAD-c0 + 3-Hydroxybenzaldehyde <-> 2 H+-c0 + NADH-c0 + 3-Hydroxybenzoate  (cytosol)
   Genes: NZ_KI912532_1_1338042_1336603 or NZ_KI912532_1_1972421_1970919

Genes: NZ_KI912532_1_1338042_1336603, NZ_KI912532_1_1972421_1970919

Subsystem: mandelate degradation I